One subsystem of 180_genome (pavan-kumar-s/community_modelling), a genome-scale metabolic model of an organism or community that the file does not name: 6 reactions and 2 genes.

- NADP + Hydrouracil <=> H+ + NADPH + Uracil in the cytosol. 5,6-Dihydrouracil:NADP+ oxidoreductase (EC 1.3.1.2), no gene assigned.
- NADP + Dihydrothymine <=> H+ + NADPH + Thymine in the cytosol. 5,6-Dihydrothymine:NADP+ oxidoreductase (EC 1.3.1.2), no gene assigned.
- H2O + Hydrouracil => H+ + 3-Ureidopropanoate in the cytosol. 5,6-Dihydrouracil amidohydrolase (EC 3.5.2.2), encoded by NODE_1_1776954_1775644 or NODE_1_1780698_1779379.
- H2O + Dihydrothymine <=> H+ + 3-Ureidoisobutyrate in the cytosol. 5,6-Dihydrothymine amidohydrolase (EC 3.5.2.2), encoded by NODE_1_1776954_1775644 or NODE_1_1780698_1779379.
- H+ + NADPH + 5-FU <=> NADP + 5-Fluorodihydrouracil in the cytosol. 5,6-dihydro-5-fluorouracil:NADP+ 5-oxidoreductase (EC 1.3.1.2), no gene assigned.
- H2O + 5-Fluorodihydrouracil <=> H+ + 2-Fluoro-3-ureidopropionic acid in the cytosol. 5,6-dihydro-5-fluorouracil amidohydrolase (EC 3.5.2.2), encoded by NODE_1_1776954_1775644 or NODE_1_1780698_1779379.

Subsystem: uracil degradation I (reductive)